One subsystem of AGORA2 Acinetobacter baumannii ABNIH16, a genome-scale metabolic model of Acinetobacter baumannii ABNIH16, version 2.01: 5 reactions and 4 genes.

reaction | equation | compartment | EC | gene rule | PMID
Propanoate:CoA ligase (AMP-forming) irreversible | ATP + H+ + Propionate -> Propinol adenylate + Diphosphate | cytosol | - | ABNIH16_RS28360 | -
Propinol Adenylate:Coa Ligase (AMP-Forming) Ec:6.2.1.17 Ec:6.2.1.1 | Propinol adenylate + CoA <-> AMP + H+ + Propanoyl-CoA | cytosol | 6.2.1.17 | ABNIH16_RS28360 | -
ATP:(R)-Glycerate 3-Phosphotransferase Ec:2.7.1.31 | ATP + D-glycerate -> 3-Phospho-D-glycerate + ADP + H+ | cytosol | 2.7.1.31 | ABNIH16_RS39110 | -
Isocitrate:NADP+ Oxidoreductase (Decarboxylating) Ec:1.1.1.42 | Isocitrate + NADP+ <-> oxalatosuccinate(3-) + H+ + NADPH | cytosol | 1.1.1.42 | ABNIH16_RS23185 or ABNIH16_RS23195 | -
Oxalosuccinate:NADP+ Oxidoreductase (Decarboxylating) Ec:1.1.1.42 | oxalatosuccinate(3-) + H+ -> 2-Oxoglutarate + CO2 | cytosol | 1.1.1.42 | ABNIH16_RS23195 or ABNIH16_RS23185 | -

Genes: ABNIH16_RS23195, ABNIH16_RS23185, ABNIH16_RS28360, ABNIH16_RS39110

Subsystem: Unassigned